miBC2022_Pumilibacter_muris_CLA_AA_M08-draft (thh32/MiMiC2): Entner-Doudoroff pathway III (semi-phosphorylative)
Organism: an organism or community that the file does not name
36 reactions and 6 genes.

reaction | equation | compartment | EC | gene rule | PMID
rxn00148_c0: ATP:pyruvate 2-O-phosphotransferase | H+ + ADP + Phosphoenolpyruvate => Pyruvate + ATP | cytosol | 2.7.1.40 | NODE_2_length_407529_cov_358.911617_138719_137304 | -
rxn15044_c0: D-4-Hydroxy-2-oxoglutarate glyoxylate-lyase | (2R)-2-hydroxy-4-oxopentanedioate <=> Pyruvate + Glyoxalate | cytosol | 4.1.1.112, 4.1.1.3, 7.2.4.2 | NODE_1_length_542186_cov_348.989008_399101_397722 and NODE_1_length_542186_cov_348.989008_400353_399229 | -
rxn00196_c0: 2,5-dioxopentanoate:NADP+ 5-oxidoreductase | H2O + NADP + 2,5-Dioxopentanoate <=> 2 H+ + 2-Oxoglutarate + NADPH | cytosol | 1.2.1.3, 1.1.1.70 | NODE_4_length_220726_cov_371.739609_109329_111899 | -
rxn00304_c0: GTP:pyruvate 2-O-phosphotransferase | H+ + Phosphoenolpyruvate + GDP => Pyruvate + GTP | cytosol | 2.7.1.40 | NODE_2_length_407529_cov_358.911617_138719_137304 | -
rxn00411_c0: CTP:pyruvate 2-O-phosphotransferase | H+ + Phosphoenolpyruvate + CDP => Pyruvate + CTP | cytosol | 2.7.1.40 | NODE_2_length_407529_cov_358.911617_138719_137304 | -
rxn00460_c0: UTP:pyruvate 2-O-phosphotransferase | H+ + UDP + Phosphoenolpyruvate => Pyruvate + UTP | cytosol | 2.7.1.40 | NODE_2_length_407529_cov_358.911617_138719_137304 | -
rxn00506_c0: Acetaldehyde:NAD+ oxidoreductase | H2O + NAD + Acetaldehyde => 2 H+ + NADH + Acetate | cytosol | 1.2.1.3, 1.1.1.70 | NODE_4_length_220726_cov_371.739609_109329_111899 | -
rxn00517_c0: ITP:pyruvate 2-O-phosphotransferase | H+ + Phosphoenolpyruvate + IDP => Pyruvate + ITP | cytosol | 2.7.1.40 | NODE_2_length_407529_cov_358.911617_138719_137304 | -
rxn00653_c0: 3-aminopropanal:NAD+ oxidoreductase | 2 H+ + NADH + beta-Alanine <=> H2O + NAD + 3-Aminopropanal | cytosol | 1.2.1.3, 1.1.1.70 | NODE_4_length_220726_cov_371.739609_109329_111899 | -
rxn00840_c0: dATP:pyruvate 2-O-phosphotransferase | H+ + Phosphoenolpyruvate + dADP => Pyruvate + dATP | cytosol | 2.7.1.40 | NODE_2_length_407529_cov_358.911617_138719_137304 | -
rxn01106_c0: 2-Phospho-D-glycerate 2,3-phosphomutase | 2-Phospho-D-glycerate <=> 3-Phosphoglycerate | cytosol | 5.4.2.12 | NODE_4_length_220726_cov_371.739609_9141_7648 | -
rxn01121_c0: D-gluconate hydro-lyase (2-dehydro-3-deoxy-D-gluconate-forming) | GLCN => H2O + 2-keto-3-deoxygluconate | cytosol | 4.2.1.140, 4.2.1.39 | NODE_5_length_212698_cov_356.816241_47686_49347 | -
rxn01286_c0: D-Glyceraldehyde:NAD+ oxidoreductase | H2O + NAD + D-Glyceraldehyde => 2 H+ + NADH + Glycerate | cytosol | 1.2.1.3, 1.1.1.70 | NODE_4_length_220726_cov_371.739609_109329_111899 | -
rxn01354_c0: dGTP:pyruvate 2-O-phosphotransferase | H+ + Phosphoenolpyruvate + dGDP => Pyruvate + dGTP | cytosol | 2.7.1.40 | NODE_2_length_407529_cov_358.911617_138719_137304 | -
rxn01459_c0: 4-Aminobutyraldehyde:NAD+ oxidoreductase | H2O + NADP + 4-Aminobutanal => 2 H+ + NADPH + GABA | cytosol | 1.2.1.3, 1.1.1.70 | NODE_4_length_220726_cov_371.739609_109329_111899 | -
rxn01667_c0: NTP:pyruvate O2-phosphotransferase | H+ + Phosphoenolpyruvate + NDP => Pyruvate + NTP | cytosol | 2.7.1.40 | NODE_2_length_407529_cov_358.911617_138719_137304 | -
rxn01851_c0: 4-aminobutanal:NAD+ 1-oxidoreductase | H2O + NAD + 4-Aminobutanal => 2 H+ + NADH + GABA | cytosol | 1.2.1.3, 1.1.1.70 | NODE_4_length_220726_cov_371.739609_109329_111899 | -
rxn01937_c0: Indole-3-acetaldehyde:NAD+ oxidoreductase | H2O + NAD + Indoleacetaldehyde <=> 2 H+ + NADH + Indoleacetate | cytosol | 1.2.1.3, 1.1.1.70 | NODE_4_length_220726_cov_371.739609_109329_111899 | -
rxn02106_c0: 2-Propyn-1-al:NAD+ oxidoreductase | H2O + NAD + 2-Propyn-1-al <=> 2 H+ + NADH + Propynoate | cytosol | 1.2.1.3, 1.1.1.70 | NODE_4_length_220726_cov_371.739609_109329_111899 | -
rxn02122_c0: D-Glucuronolactone:NAD+ oxidoreductase | 2 H2O + NAD + Glucurone => 3 H+ + NADH + D-Glucarate | cytosol | 1.2.1.3, 1.1.1.70 | NODE_4_length_220726_cov_371.739609_109329_111899 | -
rxn02350_c0: 4-Trimethylammoniobutanal:NAD+ 1-oxidoreductase | H2O + NAD + 4-Trimethylammoniobutanal <=> 2 H+ + NADH + gamma-butyrobetaine | cytosol | 1.2.1.3, 1.1.1.70 | NODE_4_length_220726_cov_371.739609_109329_111899 | -
rxn02364_c0: 3,4-Dihydroxyphenylacetaldehyde:NAD+ oxidoreductase | H2O + NAD + Protocatechuatealdehyde <=> 2 H+ + NADH + Homoprotocatechuate | cytosol | 1.2.1.3, 1.1.1.70 | NODE_4_length_220726_cov_371.739609_109329_111899 | -
rxn02729_c0: (S)-Methylmalonate semialdehyde:NAD+ oxidoreductase | H2O + NAD + 3-Oxo-2-methylpropanoate <=> 2 H+ + NADH + Methylmalonate | cytosol | 1.2.1.3, 1.1.1.70 | NODE_4_length_220726_cov_371.739609_109329_111899 | -
rxn02853_c0: Imidazole acetaldehyde:NAD+ oxidoreductase | H2O + NAD + Imidazole acetaldehyde <=> 2 H+ + NADH + 4-Imidazoleacetate | cytosol | 1.2.1.3, 1.1.1.70 | NODE_4_length_220726_cov_371.739609_109329_111899 | -
rxn03106_c0: 3alpha,7alpha-Dihydroxy-5beta-cholestan-26-al:NAD+ oxidoreductase | H2O + NAD + 3alpha,7alpha-Dihydroxy-5beta-cholestan-26-al <=> 2 H+ + NADH + 3alpha,7alpha-Dihydroxy-5beta-cholestanate | cytosol | 1.2.1.3, 1.1.1.70 | NODE_4_length_220726_cov_371.739609_109329_111899 | -
rxn03335_c0: 3,4-Dihydroxymandelaldehyde:NAD+ oxidoreductase | H2O + NAD + 3,4-Dihydroxymandelaldehyde <=> 2 H+ + NADH + Dihydroxymandelic acid | cytosol | 1.2.1.3, 1.1.1.70 | NODE_4_length_220726_cov_371.739609_109329_111899 | -
rxn03343_c0: 3-Methoxy-4-hydroxyphenylglycolaldehyde:NAD+ oxidoreductase | H2O + NAD + 3-Methoxy-4-hydroxyphenylglycolaldehyde <=> 2 H+ + NADH + Vanillylmandelic acid | cytosol | 1.2.1.3, 1.1.1.70 | NODE_4_length_220726_cov_371.739609_109329_111899 | -
rxn03354_c0: 5-Hydroxyindoleacetaldehyde:NAD+ oxidoreductase | H2O + NAD + 5-Hydroxyindoleacetaldehyde <=> 2 H+ + NADH + 5-Hydroxyindoleacetate | cytosol | 1.2.1.3, 1.1.1.70 | NODE_4_length_220726_cov_371.739609_109329_111899 | -
rxn03423_c0: N4-Acetylaminobutanal:NAD+ oxidoreductase | H2O + NAD + N4-Acetylaminobutanal <=> 2 H+ + NADH + 4-Acetamidobutanoate | cytosol | 1.2.1.3, 1.1.1.70 | NODE_4_length_220726_cov_371.739609_109329_111899 | -
rxn03598_c0: Chloroacetaldehyde:NAD+ oxidoreductase | H2O + NAD + 2-Chloroethanal <=> 2 H+ + NADH + Chloroacetic acid | cytosol | 1.2.1.3, 1.1.1.70 | NODE_4_length_220726_cov_371.739609_109329_111899 | -
rxn04234_c0: Aldehyde:NAD+ oxidoreductase | H2O + NAD + Perillaldehyde <=> 2 H+ + NADH + Perillic acid | cytosol | 1.2.1.3, 1.1.1.70 | NODE_4_length_220726_cov_371.739609_109329_111899 | -
rxn09975_c0: 1-octanal dehydrogenase (NAD+) | H2O + NAD + octanal <=> 2 H+ + NADH + octanoate | cytosol | 1.2.1.3, 1.1.1.70 | NODE_4_length_220726_cov_371.739609_109329_111899 | -
rxn19124_c0: fatty aldehyde dehydrogenase | H2O + NAD + 1-Octanal <=> 2 H+ + NADH + octanoate | cytosol | 1.2.1.3, 1.1.1.70 | NODE_4_length_220726_cov_371.739609_109329_111899 | -
rxn31363_c0: aldehyde dehydrogenase, putative / antiquitin, putative | H2O + NADP + Acetaldehyde => 2 H+ + NADPH + Acetate | cytosol | 1.2.1.3, 1.1.1.70 | NODE_4_length_220726_cov_371.739609_109329_111899 | -
rxn33160_c0: 3-Butyn-1-al:NAD+ oxidoreductase | H2O + NAD + 3-Butyn-1-al <=> 2 H+ + NADH + 3-Butynoate | cytosol | 1.2.1.3, 1.1.1.70 | NODE_4_length_220726_cov_371.739609_109329_111899 | -
rxn38862_c0: ALDEHYDE DEHYDROGENASE | H2O + NAD + 2-Oxopropanal => Pyruvate + 2 H+ + NADH | cytosol | 1.2.1.3, 1.1.1.70 | NODE_4_length_220726_cov_371.739609_109329_111899 | -

Genes: NODE_2_length_407529_cov_358.911617_138719_137304, NODE_4_length_220726_cov_371.739609_109329_111899, NODE_4_length_220726_cov_371.739609_9141_7648, NODE_5_length_212698_cov_356.816241_47686_49347, NODE_1_length_542186_cov_348.989008_399101_397722, NODE_1_length_542186_cov_348.989008_400353_399229